Path2Models BMID000000140325: Carbon fixation in photosynthetic organisms
Organism: Ammonifex degensii (strain DSM 10501 / KC4)
19 reactions and 37 genes.
The model assigns no subsystems; reactions are grouped by the KEGG pathway of their KEGG reaction, so a group may be only a fragment of its pathway. Arrows are two-way because the pipeline did not curate directions.

1. D-fructose-1,6-bisphosphate D-glyceraldehyde-3-phosphate-lyase (glycerone-phosphate-forming), EC 4.1.2.13
   D-fructofuranose 1,6-bisphosphate(4-) <-> D-glyceraldehyde 3-phosphate + glycerone phosphate  (intracellular)
   Genes: Adeg_0056 or Adeg_0665 or MetaCyc_GHG1_58_MONOMER
   KEGG R01068, R01070

2. D-glyceraldehyde-3-phosphate:NAD+ oxidoreductase (phosphorylating), EC 1.2.1.12, 1.2.1.13, 1.2.1.59
   H(+) + NADH(2-) + 3-phosphonato-D-glyceroyl phosphate(4-) <-> D-glyceraldehyde 3-phosphate + NAD(+) + phosphate  (intracellular)
   Genes: Adeg_1617 or Adeg_1711 or MetaCyc_GHG1_1656_MONOMER or MetaCyc_GHG1_1754_MONOMER or MetaCyc_GHG1_1904_MONOMER
   KEGG R01061

3. D-glyceraldehyde-3-phosphate aldose-ketose-isomerase, EC 5.3.1.1
   glycerone phosphate <-> D-glyceraldehyde 3-phosphate  (intracellular)
   Genes: Adeg_1615 or MetaCyc_GHG1_1654_MONOMER
   KEGG R01015

4. Sedoheptulose-7-phosphate:D-glyceraldehyde-3-phosphate glycolaldehyde transferase, EC 2.2.1.1
   sedoheptulose 7-phosphate(2-) + D-glyceraldehyde 3-phosphate <-> D-xylulose 5-phosphate(2-) + D-ribose 5-phosphate  (intracellular)
   Genes: Adeg_0469 or Adeg_0470 or Adeg_1860 or MetaCyc_GHG1_482_MONOMER or MetaCyc_GHG1_483_MONOMER or MetaCyc_GHG1_1907_MONOMER or MetaCyc_GHG1_1908_MONOMER
   KEGG R01641

5. D-ribose-5-phosphate aldose-ketose-isomerase, EC 5.3.1.20, 5.3.1.6
   D-ribulose 5-phosphate(2-) <-> D-ribose 5-phosphate  (intracellular)
   Genes: Adeg_0070 or MetaCyc_GHG1_72_MONOMER
   KEGG R01056

6. D-Ribulose-5-phosphate 3-epimerase, EC 5.1.3.1
   D-xylulose 5-phosphate(2-) <-> D-ribulose 5-phosphate(2-)  (intracellular)
   Genes: Adeg_1309 or Adeg_1858 or MetaCyc_GHG1_1344_MONOMER or MetaCyc_GHG1_1905_MONOMER
   KEGG R01529

7. ATP:D-ribulose-5-phosphate 1-phosphotransferase, EC 2.7.1.19
   H(+) + D-ribulose 1,5-bisphosphate(4-) + ADP <-> D-ribulose 5-phosphate(2-) + ATP  (intracellular)
   Genes: Adeg_1862 or MetaCyc_GHG1_1909_MONOMER
   KEGG R01523

8. D-Fructose 6-phosphate:D-glyceraldehyde-3-phosphate glycolaldehyde transferase, EC 2.2.1.1
   D-xylulose 5-phosphate(2-) + D-erythrose 4-phosphate(2-) <-> D-glyceraldehyde 3-phosphate + beta-D-fructofuranose 6-phosphate(2-)  (intracellular)
   Genes: Adeg_0469 or Adeg_0470 or Adeg_1860 or MetaCyc_GHG1_482_MONOMER or MetaCyc_GHG1_483_MONOMER or MetaCyc_GHG1_1907_MONOMER or MetaCyc_GHG1_1908_MONOMER
   KEGG R01067, R01830

9. D-glyceraldehyde-3-phosphate:NADP+ oxidoreductase (phosphorylating), EC 1.2.1.13, 1.2.1.59
   H(+) + 3-phosphonato-D-glyceroyl phosphate(4-) + NADPH <-> NADP(+) + D-glyceraldehyde 3-phosphate + phosphate  (intracellular)
   Genes: Adeg_1617 or Adeg_1711 or MetaCyc_GHG1_1656_MONOMER
   KEGG R01063

10. (S)-Malate:NADP+ oxidoreductase(oxaloacetate-decarboxylating), EC 1.1.1.38, 1.1.1.39, 1.1.1.40, 4.1.1.3
   CO(2) + pyruvate + NADPH <-> NADP(+) + (S)-malate  (intracellular)
   Genes: MetaCyc_GHG1_172_MONOMER
   KEGG R00216

11. (S)-malate:NAD+ oxidoreductase (decarboxylating), EC 1.1.1.38, 1.1.1.39, 1.1.1.40, 4.1.1.3
   NAD(+) + (S)-malate <-> NADH(2-) + CO(2) + pyruvate  (intracellular)
   Genes: Adeg_0169 or MetaCyc_GHG1_172_MONOMER
   KEGG R00214

12. 3-phospho-D-glycerate carboxy-lyase (dimerizing; D-ribulose-1,5-bisphosphate-forming), EC 4.1.1.39
   2 H(+) + 2 3-phospho-D-glycerate <-> D-ribulose 1,5-bisphosphate(4-) + CO(2) + H2O  (intracellular)
   Genes: Adeg_1863 or MetaCyc_GHG1_1910_MONOMER
   KEGG R00024

13. ATP:oxaloacetate carboxy-lyase (transphosphorylating;phosphoenolpyruvate-forming), EC 4.1.1.49
   CO(2) + ADP + phosphoenolpyruvate <-> ATP + oxaloacetate  (intracellular)
   KEGG R00341

14. L-Aspartate:2-oxoglutarate aminotransferase, EC 2.6.1.1
   oxaloacetate + L-glutamate <-> 2-oxoglutarate + L-aspartate(1-)  (intracellular)
   Genes: Adeg_1380 or MetaCyc_GHG1_1415_MONOMER
   KEGG R00355

15. (S)-malate:NAD+ oxidoreductase, EC 1.1.1.299, 1.1.1.37, 1.1.1.38
   H(+) + NADH(2-) + oxaloacetate <-> NAD(+) + (S)-malate  (intracellular)
   Genes: MetaCyc_GHG1_1620_MONOMER
   KEGG R00342

16. D-Fructose-1,6-bisphosphate 1-phosphohydrolase, EC 3.1.3.11
   H2O + D-fructofuranose 1,6-bisphosphate(4-) <-> beta-D-fructofuranose 6-phosphate(2-) + phosphate  (intracellular)
   Genes: Adeg_0665 or Adeg_0439 or Adeg_1234 or MetaCyc_GHG1_1869_MONOMER
   KEGG R00762, R04780

17. Sedoheptulose 1,7-bisphosphate D-glyceraldehyde-3-phosphate-lyase, EC 4.1.2.-, 4.1.2.13
   D-erythrose 4-phosphate(2-) + glycerone phosphate <-> sedoheptulose 1,7-bisphosphate(4-)  (intracellular)
   Genes: Adeg_0056 or Adeg_0665 or MetaCyc_GHG1_58_MONOMER
   KEGG R01829

18. Sedoheptulose 1,7-bisphosphate 1-phosphohydrolase, EC 3.1.3.11, 3.1.3.37
   sedoheptulose 7-phosphate(2-) + phosphate <-> sedoheptulose 1,7-bisphosphate(4-) + H2O  (intracellular)
   KEGG R01845

19. ATP:3-phospho-D-glycerate 1-phosphotransferase, EC 2.7.2.3
   3-phosphonato-D-glyceroyl phosphate(4-) + ADP <-> 3-phospho-D-glycerate + ATP  (intracellular)
   Genes: Adeg_1616 or MetaCyc_GHG1_1655_MONOMER
   KEGG R01512

Genes: Adeg_0056, Adeg_0665, MetaCyc_GHG1_58_MONOMER, Adeg_1617, Adeg_1711, MetaCyc_GHG1_1656_MONOMER, MetaCyc_GHG1_1754_MONOMER, MetaCyc_GHG1_1904_MONOMER, Adeg_1615, MetaCyc_GHG1_1654_MONOMER, Adeg_0439, Adeg_1234, MetaCyc_GHG1_1869_MONOMER, Adeg_1616, MetaCyc_GHG1_1655_MONOMER, Adeg_0469, Adeg_0470, Adeg_1860, MetaCyc_GHG1_482_MONOMER, MetaCyc_GHG1_483_MONOMER, MetaCyc_GHG1_1907_MONOMER, MetaCyc_GHG1_1908_MONOMER, Adeg_0070, MetaCyc_GHG1_72_MONOMER, Adeg_1309, Adeg_1858, MetaCyc_GHG1_1344_MONOMER, MetaCyc_GHG1_1905_MONOMER, Adeg_1380, MetaCyc_GHG1_1415_MONOMER, Adeg_0169, MetaCyc_GHG1_172_MONOMER, Adeg_1863, MetaCyc_GHG1_1910_MONOMER, Adeg_1862, MetaCyc_GHG1_1909_MONOMER, MetaCyc_GHG1_1620_MONOMER